BL (cumbof/muODE): guanosine ribonucleotides de novo biosynthesis
Organism: an organism or community that the file does not name
19 reactions and 4 genes.

1. ATP:2'-deoxy-5-hydroxymethylcytidine-5'-diphosphate phosphotransferase, EC 2.7.4.6
   ATP + 2'-Deoxy-5-hydroxymethylcytidine-5'-diphosphate <-> ADP + 2'-Deoxy-5-hydroxymethylcytidine-5'-triphosphate  (cytosol)

2. ATP:UDP phosphotransferase, EC 2.7.4.6
   ATP + UDP <-> ADP + UTP  (cytosol)

3. ATP:GDP phosphotransferase, EC 2.7.4.6
   ATP + GDP <-> ADP + GTP  (cytosol)

4. ATP:nucleoside-diphosphate phosphotransferase, EC 2.7.4.6
   ATP + NDP <-> ADP + NTP  (cytosol)

5. ATP:CDP phosphotransferase, EC 2.7.4.6
   ATP + CDP <-> ADP + CTP  (cytosol)

6. ATP:IDP phosphotransferase, EC 2.7.4.6
   ATP + IDP <-> ADP + ITP  (cytosol)

7. IMP:NAD+ oxidoreductase, EC 1.1.1.205
   H2O + NAD + IMP <-> H+ + NADH + XMP  (cytosol)
   Genes: CP001095_1_583

8. Xanthosine-5'-phosphate:ammonia ligase (AMP-forming), EC 6.3.5.2
   ATP + NH3 + XMP -> PPi + 3 H+ + AMP + GMP  (cytosol)
   Genes: CP001095_1_1778

9. ATP:GMP phosphotransferase, EC 2.7.4.8
   H+ + ATP + GMP <-> ADP + GDP  (cytosol)
   Genes: CP001095_1_741

10. Xanthosine-5'-phosphate:L-glutamine amido-ligase (AMP-forming), EC 6.3.5.2
   H2O + ATP + L-Glutamine + XMP -> PPi + 3 H+ + AMP + L-Glutamate + GMP  (cytosol)
   Genes: CP001095_1_1778

11. ATP:dADP phosphotransferase, EC 2.7.4.6
   ATP + dADP <-> ADP + dATP  (cytosol)

12. ATP:(d)GMP phosphotransferase, EC 2.7.4.12, 2.7.4.13, 2.7.4.9
   H+ + ATP + dGMP <-> ADP + dGDP  (cytosol)
   Genes: CP001095_1_170 or CP001095_1_741

13. ATP:dGDP phosphotransferase, EC 2.7.4.6
   ATP + dGDP <-> ADP + dGTP  (cytosol)

14. ATP:dTDP phosphotransferase, EC 2.7.4.6
   ATP + dTDP <-> ADP + TTP  (cytosol)

15. ATP:dCDP phosphotransferase, EC 2.7.4.6
   ATP + dCDP <-> ADP + dCTP  (cytosol)

16. ATP:dUDP phosphotransferase, EC 2.7.4.6
   ATP + dUDP <-> ADP + dUTP  (cytosol)

17. ATP:dIDP phosphotransferase, EC 2.7.4.6
   ATP + dIDP <-> ADP + dITP  (cytosol)

18. 6-thioinosine 5'-monophosphate:NAD+ oxidoreductase, EC 1.1.1.205
   H2O + NAD + 6-Thioinosine 5'-monophosphate <-> H+ + NADH + 6-Thioxanthine 5'-monophosphate  (cytosol)
   Genes: CP001095_1_583

19. 6-thioxanthine 5'-monophosphate:L-glutamine amido-ligase (AMP-forming), EC 6.3.5.2
   H2O + ATP + L-Glutamine + 6-Thioxanthine 5'-monophosphate -> PPi + 3 H+ + AMP + L-Glutamate + 6-Thioguanosine monophosphate  (cytosol)
   Genes: CP001095_1_1778

Genes: CP001095_1_741, CP001095_1_583, CP001095_1_1778, CP001095_1_170